Glycerolipid metabolism in Streptococcus pyogenes serotype M6 (strain ATCC BAA-946 / MGAS10394)
Subsystem of Path2Models BMID000000141101, a genome-scale metabolic model of Streptococcus pyogenes serotype M6 (strain ATCC BAA-946 / MGAS10394). It holds 11 reactions and 24 genes.
The model assigns no subsystems; reactions are grouped by the KEGG pathway of their KEGG reaction, so a group may be only a fragment of its pathway. Arrows are two-way because the pipeline did not curate directions.

reaction | equation | compartment | EC | gene rule | PMID
ATP:(R)-glycerate 3-phosphotransferase | H(+) + 3-phospho-D-glycerate + ADP <-> D-glycerate + ATP | intracellular | 2.7.1.31 | M6_Spy1628 or MetaCyc_GHNO_1708_MONOMER | -
UDPglucose:1,2-diacylglycerol 3-D-glucosyltransferase | H(+) + UDP + 3-D-Glucosyl-1,2-diacylglycerol <-> UDP-D-glucose(2-) + 1,2-diacyl-sn-glycerol | intracellular | 2.4.1.157 | M6_Spy0453 | -
ATP:1,2-diacylglycerol 3-phosphotransferase | H(+) + a 1,2-diacylglycerol-3-phosphate + ADP <-> ATP + 1,2-diacyl-sn-glycerol | intracellular | 2.7.1.107 | M6_Spy0414 or MetaCyc_GHNO_470_MONOMER | -
1,2-diacyl-sn-glycerol 3-phosphate phosphohydrolase | 1,2-diacyl-sn-glycerol + phosphate <-> a 1,2-diacylglycerol-3-phosphate + H2O | intracellular | 3.1.3.4, 3.1.3.81 | M6_Spy0414 or MetaCyc_GHNO_396_MONOMER | -
acyl-CoA:1-acyl-sn-glycerol-3-phosphate 2-O-acyltransferase | a 1,2-diacylglycerol-3-phosphate + CoA <-> 1-acyl-sn-glycerol 3-phosphate + acyl-CoA | intracellular | 2.3.1.51 | M6_Spy1177 or MetaCyc_GHNO_1236_MONOMER | -
acyl-CoA:sn-glycerol-3-phosphate 1-O-acyltransferase | CoA + 1-acyl-sn-glycerol 3-phosphate <-> acyl-CoA + sn-glycerol 3-phosphate(2-) | intracellular | 2.3.1.15 | M6_Spy0069 or M6_Spy0727 or MetaCyc_GHNO_103_MONOMER or MetaCyc_GHNO_784_MONOMER | -
ATP:glycerol 3-phosphotransferase | H(+) + sn-glycerol 3-phosphate(2-) + ADP <-> ATP + alditol | intracellular | 2.7.1.30 | M6_Spy1429 or MetaCyc_GHNO_1501_MONOMER | -
glycerol:NAD+ 2-oxidoreductase | H(+) + NADH(2-) + glycerone <-> NAD(+) + alditol | intracellular | 1.1.1.1, 1.1.1.14, 1.1.1.287, 1.1.1.6, 1.1.99.22 | M6_Spy1741 or MetaCyc_GHNO_1822_MONOMER | -
glycerol:NADP+ 2-oxidoreductase (glycerone-forming) | H(+) + glycerone + NADPH <-> NADP(+) + alditol | intracellular | 1.1.1.-, 1.1.1.156 | M6_Spy1741 | -
sn-glycerol-3-phosphate phosphohydrolase | H2O + sn-glycerol 3-phosphate(2-) <-> alditol + phosphate | intracellular | 3.1.3.21 | M6_Spy1429 | -
ATP:glycerone phosphotransferase | H(+) + ADP + glycerone phosphate <-> ATP + glycerone | intracellular | 2.7.1.29 | M6_Spy0458 or M6_Spy0459 or M6_Spy0461 or M6_Spy0462 or MetaCyc_GHNO_514_MONOMER or MetaCyc_GHNO_515_MONOMER or MetaCyc_GHNO_517_MONOMER or MetaCyc_GHNO_518_MONOMER | -